Reactions with no subsystem in Proteus mirabilis HI4320 (part 2 of 3)
Subsystem of Proteus_mirabilis_HI4320_SEED_model (emmamglass/reconstructor), a genome-scale metabolic model of Proteus mirabilis HI4320. It holds 365 reactions and 243 genes.

115. 4-methyl-pentanoyl-ACP:malonyl-[acyl-carrier-protein] C-acyltransferase (decarboxylating) (rxn05413_c0), EC 2.3.1.0
   Malonyl-acyl-carrierprotein- + 4-methyl-pentanoyl-ACP -> CO2 + ACP + 6-methyl-3-oxo-heptanoyl-ACP  (cytosol_0)
   Genes: fig|529507.6.peg.836 and (fig|529507.6.peg.840 or fig|529507.6.peg.2839)

116. 6-methyl-heptanoyl-ACP:malonyl-[acyl-carrier-protein] C-acyltransferase (decarboxylating) (rxn05417_c0), EC 2.3.1.0
   Malonyl-acyl-carrierprotein- + 6-methyl-heptanoyl-ACP -> CO2 + ACP + 8-methyl-3-oxo-nonanoyl-ACP  (cytosol_0)
   Genes: (fig|529507.6.peg.2839 or fig|529507.6.peg.840) and fig|529507.6.peg.836

117. 12-methyl-tridecanoyl-ACP:malonyl-[acyl-carrier-protein] C-acyltransferase (decarboxylating) (rxn05429_c0), EC 2.3.1.0
   Malonyl-acyl-carrierprotein- + 12-methyl-tridecanoyl-ACP -> CO2 + ACP + 14-methyl-3-oxo-pentadecanoyl-ACP  (cytosol_0)
   Genes: (fig|529507.6.peg.2839 or fig|529507.6.peg.840) and fig|529507.6.peg.836

118. 5-methyl-hexanoyl-ACP:malonyl-[acyl-carrier-protein] C-acyltransferase (decarboxylating) (rxn05388_c0), EC 2.3.1.0
   Malonyl-acyl-carrierprotein- + 5-methyl-hexanoyl-ACP -> CO2 + ACP + 7-methyl-3-oxo-octanoyl-ACP  (cytosol_0)
   Genes: fig|529507.6.peg.836 and (fig|529507.6.peg.840 or fig|529507.6.peg.2839)

119. 7-methyl-3-oxo-octanoyl-ACP:NADP+ oxidoreductase (rxn05389_c0), EC 1.1.1.0
   7-methyl-3-oxo-octanoyl-ACP + NADPH + H+ -> NADP + 7-methyl-3-hydroxy-octanoyl-ACP  (cytosol_0)
   Genes: unknown gene

120. 7-methyl-3-hydroxy-octanoyl-ACP hydro-lyase (rxn05390_c0), EC 4.2.1.0
   7-methyl-3-hydroxy-octanoyl-ACP -> 7-methyl-trans-oct-2-enoyl-ACP + H2O  (cytosol_0)
   Genes: unknown gene

121. 7-methyl-trans-oct-2-enoyl-ACP:NAD+ oxidoreductase (A-specific) (rxn05440_c0), EC 1.3.1.0
   NADH + H+ + 7-methyl-trans-oct-2-enoyl-ACP -> NAD + 7-methyl-octanoyl-ACP  (cytosol_0)
   Genes: fig|529507.6.peg.1332

122. 4-methyl-hexanoyl-ACP:malonyl-[acyl-carrier-protein] C-acyltransferase (decarboxylating) (rxn05363_c0), EC 2.3.1.0
   Malonyl-acyl-carrierprotein- + 4-methyl-hexanoyl-ACP -> CO2 + ACP + 6-methyl-3-oxo-octanoyl-ACP  (cytosol_0)
   Genes: (fig|529507.6.peg.2839 or fig|529507.6.peg.840) and fig|529507.6.peg.836

123. 6-methyl-3-oxo-octanoyl-ACP:NADP+ oxidoreductase (rxn05364_c0), EC 1.1.1.0
   6-methyl-3-oxo-octanoyl-ACP + H+ + NADPH -> 6-methyl-3-hydroxy-octanoyl-ACP + NADP  (cytosol_0)
   Genes: unknown gene

124. 6-methyl-3-hydroxy-octanoyl-ACP hydro-lyase (rxn05365_c0), EC 4.2.1.0
   6-methyl-3-hydroxy-octanoyl-ACP -> H2O + 6-methyl-trans-oct-2-enoyl-ACP  (cytosol_0)
   Genes: unknown gene

125. 6-methyl-trans-oct-2-enoyl-ACP:NAD+ oxidoreductase (A-specific) (rxn05434_c0), EC 1.3.1.0
   NADH + H+ + 6-methyl-trans-oct-2-enoyl-ACP -> NAD + 6-methyl-octanoyl-ACP  (cytosol_0)
   Genes: fig|529507.6.peg.1332

126. 3-Oxooctodecanoyl-ACP:malonyl-[acyl-carrier-protein] C-acyltransferase (decarboxylating) (rxn05460_c0), EC 2.3.1.0
   hexadecanoyl-acp + Malonyl-acyl-carrierprotein- -> CO2 + ACP + 3-Oxooctodecanoyl-ACP  (cytosol_0)
   Genes: (fig|529507.6.peg.2839 or fig|529507.6.peg.840) and fig|529507.6.peg.836

127. 8-methyl-nonanoyl-ACP:malonyl-[acyl-carrier-protein] C-acyltransferase (decarboxylating) (rxn05421_c0), EC 2.3.1.0
   Malonyl-acyl-carrierprotein- + 8-methyl-nonanoyl-ACP -> CO2 + ACP + 10-methyl-3-oxo-undecanoyl-ACP  (cytosol_0)
   Genes: fig|529507.6.peg.836 and (fig|529507.6.peg.840 or fig|529507.6.peg.2839)

128. 10-methyl-undecanoyl-ACP:malonyl-[acyl-carrier-protein] C-acyltransferase (decarboxylating) (rxn05425_c0), EC 2.3.1.0
   Malonyl-acyl-carrierprotein- + 10-methyl-undecanoyl-ACP -> CO2 + ACP + 12-methyl-3-oxo-tridecanoyl-ACP  (cytosol_0)
   Genes: (fig|529507.6.peg.2839 or fig|529507.6.peg.840) and fig|529507.6.peg.836

129. 5-methyl-3-oxo-hexanoyl-ACP:NADP+ oxidoreductase (rxn05385_c0), EC 1.1.1.0
   NADPH + 5-methyl-3-oxo-hexanoyl-ACP + H+ -> NADP + 5-methyl-3-hydroxy-hexanoyl-ACP  (cytosol_0)
   Genes: unknown gene

130. 5-methyl-3-hydroxy-hexanoyl-ACP hydro-lyase (rxn05386_c0), EC 4.2.1.0
   5-methyl-3-hydroxy-hexanoyl-ACP -> H2O + 5-methyl-trans-hex-2-enoyl-ACP  (cytosol_0)
   Genes: unknown gene

131. 5-methyl-trans-hex-2-enoyl-ACP:NAD+ oxidoreductase (A-specific) (rxn05439_c0), EC 1.3.1.0
   NADH + H+ + 5-methyl-trans-hex-2-enoyl-ACP -> NAD + 5-methyl-hexanoyl-ACP  (cytosol_0)
   Genes: fig|529507.6.peg.1332

132. 4-methyl-3-oxo-hexanoyl-ACP:NADP+ oxidoreductase (rxn05360_c0), EC 1.1.1.0
   H+ + 4-methyl-3-oxo-hexanoyl-ACP + NADPH -> NADP + 4-methyl-3-hydroxy-hexanoyl-ACP  (cytosol_0)
   Genes: unknown gene

133. 4-methyl-3-hydroxy-hexanoyl-ACP hydro-lyase (rxn05361_c0), EC 4.2.1.0
   4-methyl-3-hydroxy-hexanoyl-ACP -> H2O + 4-methyl-trans-hex-2-enoyl-ACP  (cytosol_0)
   Genes: unknown gene

134. 4-methyl-trans-hex-2-enoyl-ACP:NAD+ oxidoreductase (A-specific) (rxn05433_c0), EC 1.3.1.0
   NADH + H+ + 4-methyl-trans-hex-2-enoyl-ACP -> NAD + 4-methyl-hexanoyl-ACP  (cytosol_0)
   Genes: fig|529507.6.peg.1332

135. Lysophospholipase L1 (2-acylglycerophosphotidate, n-C18:0) (periplasm) (rxn08801_c0), EC 3.1.1.5
   H2O + 1-octadecanoyl-sn-glycerol 3-phosphate <-> H+ + Glycerol-3-phosphate + ocdca  (cytosol_0)
   Genes: fig|529507.6.peg.3273

136. Phosphatidylglycerol synthase (n-C16:0) (rxn09111_c0), EC 2.7.8.5
   Glycerol-3-phosphate + CDP-1,2-dihexadecanoylglycerol <-> CMP + Phosphatidylglycerophosphate dihexadecanoyl  (cytosol_0)
   Genes: fig|529507.6.peg.1468

137. Phosphatidylglycerol synthase (n-C18:1) (rxn09114_c0), EC 2.7.8.5
   Glycerol-3-phosphate + CDP-1,2-dioctadec-11-enoylglycerol <-> CMP + Phosphatidylglycerophosphate dioctadec-11-enoyl  (cytosol_0)
   Genes: fig|529507.6.peg.1468

138. Lysophospholipase L2 (2-acylglycerophosphotidate, n-C18:0) (rxn08822_c0), EC 3.1.1.5
   H2O + 2-octadecanoyl-sn-glycerol 3-phosphate <-> 2 H+ + Glycerol-3-phosphate + ocdca  (cytosol_0)
   Genes: fig|529507.6.peg.3273

139. isohexadecanoyl-CDPdiacylglycerol:sn-glycerol-3-phosphate 3-phosphatidyltransferase (rxn10264_c0), EC 2.7.8.5
   Glycerol-3-phosphate + CDP-1,2-diisohexadecanoylglycerol <-> CMP + Diisohexadecanoylphosphatidylglycerophosphate  (cytosol_0)
   Genes: fig|529507.6.peg.1468

140. Lysophospholipase L2 (2-acylglycerophosphotidate, n-C16:1) (rxn08821_c0), EC 3.1.1.5
   H2O + 2-hexadec-9-enoyl-sn-glycerol 3-phosphate <-> 2 H+ + Glycerol-3-phosphate + hexadecenoate  (cytosol_0)
   Genes: fig|529507.6.peg.3273

141. glycerol-3-phosphate dehydrogenase (menaquinone-8) (rxn08557_c0), EC 1.1.99.5
   Glycerol-3-phosphate + Menaquinone 8 -> Glycerone-phosphate + Menaquinol 8  (cytosol_0)
   Genes: fig|529507.6.peg.2861 or (fig|529507.6.peg.3511 and fig|529507.6.peg.3512)

142. Glycerone phosphate phosphohydrolase (alkaline optimum) (rxn00743_c0), EC 3.1.3.1, 3.1.3.2
   H2O + Glycerone-phosphate -> Phosphate + Glycerone  (cytosol_0)
   Genes: fig|529507.6.peg.2442

143. fumarate reductase (rxn08527_c0), EC 1.3.99.1
   Fumarate + Menaquinol 8 <-> Succinate + Menaquinone 8  (cytosol_0)
   Genes: fig|529507.6.peg.550 or (fig|529507.6.peg.3505 and fig|529507.6.peg.548 and unknown gene and fig|529507.6.peg.3504 and fig|529507.6.peg.549 and fig|529507.6.peg.3507) or (fig|529507.6.peg.551 and fig|529507.6.peg.550)

144. protoporphyrinogen oxidase (anaerobic) (rxn09180_c0), EC 1.3.3.4
   3 Fumarate + ProtoporphyrinogenIX <-> 3 Succinate + Protoporphyrin  (cytosol_0)
   Genes: fig|529507.6.peg.3474

145. fumarate reductase (rxn08528_c0), EC 1.3.99.1
   Fumarate + 2-Demethylmenaquinol 8 <-> Succinate + 2-Demethylmenaquinone 8  (cytosol_0)
   Genes: fig|529507.6.peg.550 or (fig|529507.6.peg.549 and fig|529507.6.peg.3507 and unknown gene and fig|529507.6.peg.3504 and fig|529507.6.peg.548 and fig|529507.6.peg.3505) or (fig|529507.6.peg.551 and fig|529507.6.peg.550)

146. quinone reductase (rxn08976_c0), EC 1.6.5.2, 1.6.5.3
   NADH + H+ + 2-Demethylmenaquinone 8 -> NAD + 2-Demethylmenaquinol 8  (cytosol_0)
   Genes: fig|529507.6.peg.852

147. S-adenosylmethione:2-demethylmenaquinone methyltransferase (rxn10094_c0)
   S-Adenosyl-L-methionine + 2-Demethylmenaquinone 8 -> Menaquinone 8 + H+ + S-Adenosyl-homocysteine  (cytosol_0)
   Genes: unknown gene

148. Methyltransferase (rxn11944_c0), EC 2.1.1.-
   S-Adenosyl-homocysteine + H+ + 5-Methyltetrahydropteroyltri-L-glutamate <-> S-Adenosyl-L-methionine + Tetrahydropteroyltri-L-glutamate  (cytosol_0)
   Genes: fig|529507.6.peg.3449

149. Biotin synthase (rxn08180_c0), EC 2.8.1.6
   S-Adenosyl-L-methionine + S + Dethiobiotin -> L-Methionine + H+ + BIOT + 5'-Deoxyadenosine  (cytosol_0)
   Genes: fig|529507.6.peg.587

150. S-Adenosyl-L-methionine:calmodulin-L-lysine N6-methyltransferase (rxn06570_c0), EC 2.1.1.60
   S-Adenosyl-L-methionine + Calmodulin L-lysine <-> S-Adenosyl-homocysteine + H+ + Calmodulin N6-methyl-L-lysine  (cytosol_0)
   Genes: fig|529507.6.peg.1683

151. S Adenosyl L methionine unsaturated phospholipid methyltransferase methenylating (rxn06372_c0), EC 2.1.1.16
   S-Adenosyl-L-methionine + Phospholipid olefinic fatty acid <-> S-Adenosyl-homocysteine + H+ + Phospholipid methylene fatty acid  (cytosol_0)
   Genes: fig|529507.6.peg.3456

152. S-adenosylmethione:2-demthylmenaquinone methyltransferase (menaquinone 7) (rxn13661_c0)
   H+ + S-Adenosyl-homocysteine + Menaquinone 7 -> S-Adenosyl-L-methionine + 2dmmq7  (cytosol_0)
   Genes: unknown gene

153. 1 4 dihydroxy 2 naphthoate octaprenyltransferase (rxn05267_c0)
   H+ + NADH + PPi + CO2 + 2dmmq7 -> all-trans-Heptaprenyl diphosphate + NAD + 1-4-Dihydroxy-2-naphthoate  (cytosol_0)
   Genes: unknown gene

154. O-Succinylbenzoyl-CoA 1,4-dihydroxy-2-naphthoate-lyase (rxn02898_c0), EC 4.1.3.36
   Succinylbenzoyl-CoA <-> CoA + 1-4-Dihydroxy-2-naphthoate  (cytosol_0)
   Genes: fig|529507.6.peg.1693

155. rxn12008 (rxn12008_c0), EC 2.5.1.-
   Isopentenyldiphosphate + all-trans-Heptaprenyl diphosphate -> PPi + H+ + Farnesylfarnesylgeraniol  (cytosol_0)
   Genes: fig|529507.6.peg.3331

156. NADH dehydrogenase (menaquinone-8 & 0 protons) (rxn08971_c0), EC 1.6.5.3
   NADH + H+ + Menaquinone 8 -> NAD + Menaquinol 8  (cytosol_0)
   Genes: fig|529507.6.peg.852

157. Malate dehydrogenase (menaquinone 8 as acceptor) (rxn08901_c0), EC 1.1.99.16
   L-Malate + Menaquinone 8 -> Oxaloacetate + Menaquinol 8  (cytosol_0)
   Genes: fig|529507.6.peg.1880

158. Phosphatidylglycerol synthase (n-C18:0) (rxn09113_c0), EC 2.7.8.5
   Glycerol-3-phosphate + CDP-1,2-dioctadecanoylglycerol <-> CMP + Phosphatidylglycerophosphate dioctadecanoyl  (cytosol_0)
   Genes: fig|529507.6.peg.1468

159. Lysophospholipase L2 (2-acylglycerophosphotidate, n-C16:0) (rxn08820_c0), EC 3.1.1.5
   H2O + 2-hexadecanoyl-sn-glycerol 3-phosphate <-> 2 H+ + Glycerol-3-phosphate + Palmitate  (cytosol_0)
   Genes: fig|529507.6.peg.3273

160. glycerol-3-phosphate acyltransferase (C14:0) (rxn08547_c0), EC 2.3.1.15
   Glycerol-3-phosphate + Myristoyl-ACP -> ACP + 1-tetradecanoyl-sn-glycerol 3-phosphate  (cytosol_0)
   Genes: fig|529507.6.peg.2680

161. glycerol-3-phosphate acyltransferase (C18:1) (rxn08552_c0), EC 2.3.1.15
   2 H+ + Glycerol-3-phosphate + Octadecenoyl-ACP -> ACP + 1-octadec-11-enoyl-sn-glycerol 3-phosphate  (cytosol_0)
   Genes: fig|529507.6.peg.2680

162. Phosphatidylglycerol synthase (n-C14:1) (rxn09110_c0), EC 2.7.8.5
   Glycerol-3-phosphate + CDP-1,2-ditetradec-7-enoylglycerol <-> CMP + Phosphatidylglycerophosphate ditetradec-7-enoyl  (cytosol_0)
   Genes: fig|529507.6.peg.1468

163. Lysophospholipase L2 (2-acylglycerophosphotidate, n-C14:0) (rxn08818_c0), EC 3.1.1.5
   H2O + 2-tetradecanoyl-sn-glycerol 3-phosphate <-> 2 H+ + Glycerol-3-phosphate + Myristic acid  (cytosol_0)
   Genes: fig|529507.6.peg.3273

164. glycerol-3-phosphate acyltransferase (C14:1) (rxn08548_c0), EC 2.3.1.15
   2 H+ + Glycerol-3-phosphate + Tetradecenoyl-ACP -> ACP + 1-tetradec-7-enoyl-sn-glycerol 3-phosphate  (cytosol_0)
   Genes: fig|529507.6.peg.2680

165. Lysophospholipase L1 (2-acylglycerophosphotidate, n-C14:1) (periplasm) (rxn08798_c0), EC 3.1.1.5
   H2O + 1-tetradec-7-enoyl-sn-glycerol 3-phosphate -> 2 H+ + Glycerol-3-phosphate + tetradecenoate  (cytosol_0)
   Genes: fig|529507.6.peg.3273

166. glycerol 3 phosphate acyl coa acyltransferase 16 0 (rxn10202_c0), EC 2.3.1.15
   H+ + Glycerol-3-phosphate + Palmitoyl-CoA -> CoA + 1-hexadecanoyl-sn-glycerol 3-phosphate  (cytosol_0)
   Genes: fig|529507.6.peg.2680

167. Phosphatidylglycerol synthase (n-C14:0) (rxn09109_c0), EC 2.7.8.5
   Glycerol-3-phosphate + CDP-1,2-ditetradecanoylglycerol <-> CMP + Phosphatidylglycerophosphate ditetradecanoyl  (cytosol_0)
   Genes: fig|529507.6.peg.1468

168. glycerol-3-phosphate acyltransferase (C16:1) (rxn08550_c0), EC 2.3.1.15
   2 H+ + Glycerol-3-phosphate + Hexadecenoyl-ACP -> ACP + 1-hexadec-9-enoyl-sn-glycerol 3-phosphate  (cytosol_0)
   Genes: fig|529507.6.peg.2680

169. Lysophospholipase L1 (2-acylglycerophosphotidate, n-C16:1) (periplasm) (rxn08800_c0), EC 3.1.1.5
   H2O + 1-hexadec-9-enoyl-sn-glycerol 3-phosphate <-> 2 H+ + Glycerol-3-phosphate + hexadecenoate  (cytosol_0)
   Genes: fig|529507.6.peg.3273

170. glycerol-3-phosphate acyltransferase (C16:0) (rxn08549_c0), EC 2.3.1.15
   2 H+ + Glycerol-3-phosphate + Palmitoyl-ACP -> ACP + 1-hexadecanoyl-sn-glycerol 3-phosphate  (cytosol_0)
   Genes: fig|529507.6.peg.2680

171. isotetradecanoyl-CDPdiacylglycerol:sn-glycerol-3-phosphate 3-phosphatidyltransferase (rxn10261_c0), EC 2.7.8.5
   Glycerol-3-phosphate + CDP-1,2-diisotetradecanoylglycerol <-> CMP + Diisotetradecanoylphosphatidylglycerophosphate  (cytosol_0)
   Genes: fig|529507.6.peg.1468

172. Phosphatidylglycerol synthase (n-C12:0) (rxn09108_c0), EC 2.7.8.5
   Glycerol-3-phosphate + CDP-1,2-didodecanoylglycerol <-> CMP + Phosphatidylglycerophosphate didodecanoyl  (cytosol_0)
   Genes: fig|529507.6.peg.1468

173. Phosphatidylglycerol synthase (n-C16:1) (rxn09112_c0), EC 2.7.8.5
   Glycerol-3-phosphate + CDP-1,2-dihexadec-9-enoylglycerol <-> CMP + Phosphatidylglycerophosphate dihexadec-9-enoyl  (cytosol_0)
   Genes: fig|529507.6.peg.1468

174. Lysophospholipase L1 (2-acylglycerophosphoethanolamine, n-C16:1) (periplasm) (rxn08807_c0), EC 3.1.1.5
   H2O + 1-Acyl-sn-glycero-3-phosphoethanolamine hexadec-9-enoyl <-> H+ + Glycerophosphoethanolamine + hexadecenoate  (cytosol_0)
   Genes: fig|529507.6.peg.3273

175. Lysophospholipase L2 (2-acylglycerophosphoethanolamine, n-C12:0) (rxn08838_c0), EC 3.1.1.5
   H2O + 2-Acyl-sn-glycero-3-phosphoethanolamine dodecanoyl <-> H+ + Glycerophosphoethanolamine + ddca  (cytosol_0)
   Genes: fig|529507.6.peg.3273

176. Lysophospholipase L1 (2-acylglycerophosphoethanolamine, n-C18:1) (periplasm) (rxn08809_c0), EC 3.1.1.5
   H2O + L-2-Lysophosphatidylethanolamine <-> H+ + Glycerophosphoethanolamine + octadecenoate  (cytosol_0)
   Genes: fig|529507.6.peg.3273

177. Lysophospholipase L2 (2-acylglycerophosphoethanolamine, n-C16:0) (rxn08841_c0), EC 3.1.1.5
   H2O + 2-Acyl-sn-glycero-3-phosphoethanolamine (n-C16:0) <-> H+ + Palmitate + Glycerophosphoethanolamine  (cytosol_0)
   Genes: fig|529507.6.peg.3273

178. Lysophospholipase L1 (2-acylglycerophosphoglycerol, n-C16:0) (periplasm) (rxn08813_c0), EC 3.1.1.5
   H2O + 1-Acyl-sn-glycero-3-phosphoglycerol hexadecanoyl <-> H+ + Palmitate + Glycerophosphoglycerol  (cytosol_0)
   Genes: fig|529507.6.peg.3273

179. Lysophospholipase L2 (2-acylglycerophosphoglycerol, n-C16:0) (rxn08848_c0), EC 3.1.1.5
   H2O + 2-Acyl-sn-glycero-3-phosphoglycerol hexadecanoyl <-> H+ + Palmitate + Glycerophosphoglycerol  (cytosol_0)
   Genes: fig|529507.6.peg.3273

180. Lysophospholipase L1 (2-acylglycerophosphoethanolamine, n-C16:0) (periplasm) (rxn08806_c0), EC 3.1.1.5
   H2O + 1-Acyl-sn-glycero-3-phosphoethanolamine hexadecanoyl <-> H+ + Palmitate + Glycerophosphoethanolamine  (cytosol_0)
   Genes: fig|529507.6.peg.3273

181. Lysophospholipase L2 (2-acylglycerophosphoethanolamine, n-C18:1) (rxn08844_c0), EC 3.1.1.5
   H2O + 2-Acyl-sn-glycero-3-phosphoethanolamine octadec-11-enoyl <-> H+ + Glycerophosphoethanolamine + octadecenoate  (cytosol_0)
   Genes: fig|529507.6.peg.3273

182. Lysophospholipase L2 (2-acylglycerophosphoethanolamine, n-C14:0) (rxn08839_c0), EC 3.1.1.5
   H2O + 2-Acyl-sn-glycero-3-phosphoethanolamine tetradecanoyl <-> H+ + Glycerophosphoethanolamine + Myristic acid  (cytosol_0)
   Genes: fig|529507.6.peg.3273

183. Lysophospholipase L2 (2-acylglycerophosphoethanolamine, n-C18:0) (rxn08843_c0), EC 3.1.1.5
   H2O + 2-Acyl-sn-glycero-3-phosphoethanolamine (n-C18:0) <-> H+ + Glycerophosphoethanolamine + ocdca  (cytosol_0)
   Genes: fig|529507.6.peg.3273

184. Lysophospholipase L1 (2-acylglycerophosphoethanolamine, n-C14:0) (periplasm) (rxn08804_c0), EC 3.1.1.5
   H2O + 1-Acyl-sn-glycero-3-phosphoethanolamine tetradecanoyl <-> H+ + Glycerophosphoethanolamine + Myristic acid  (cytosol_0)
   Genes: fig|529507.6.peg.3273

185. Lysophospholipase L1 (2-acylglycerophosphoethanolamine, n-C12:0) (periplasm) (rxn08803_c0), EC 3.1.1.5
   H2O + 1-Acyl-sn-glycero-3-phosphoethanolamine dodecanoyl <-> H+ + Glycerophosphoethanolamine + ddca  (cytosol_0)
   Genes: fig|529507.6.peg.3273

186. Lysophospholipase L1 (2-acylglycerophosphoethanolamine, n-C14:1) (periplasm) (rxn08805_c0), EC 3.1.1.5
   H2O + 1-Acyl-sn-glycero-3-phosphoethanolamine tetradec-7-enoyl <-> H+ + Glycerophosphoethanolamine + tetradecenoate  (cytosol_0)
   Genes: fig|529507.6.peg.3273

187. Lysophospholipase L2 (2-acylglycerophosphoethanolamine, n-C16:1) (rxn08842_c0), EC 3.1.1.5
   H2O + 2-Acyl-sn-glycero-3-phosphoethanolamine hexadec-9-enoyl <-> H+ + Glycerophosphoethanolamine + hexadecenoate  (cytosol_0)
   Genes: fig|529507.6.peg.3273

188. Lysophospholipase L1 (2-acylglycerophosphoglycerol, n-C16:1) (periplasm) (rxn08814_c0), EC 3.1.1.5
   H2O + 1-Acyl-sn-glycero-3-phosphoglycerol hexadec-9-enoyl <-> H+ + Glycerophosphoglycerol + hexadecenoate  (cytosol_0)
   Genes: fig|529507.6.peg.3273

189. Lysophospholipase L2 (2-acylglycerophosphoglycerol, n-C12:0) (rxn08845_c0), EC 3.1.1.5
   H2O + 2-Acyl-sn-glycero-3-phosphoglycerol dodecanoyl <-> H+ + ddca + Glycerophosphoglycerol  (cytosol_0)
   Genes: fig|529507.6.peg.3273

190. Lysophospholipase L1 (2-acylglycerophosphoglycerol, n-C12:0) (periplasm) (rxn08810_c0), EC 3.1.1.5
   H2O + 1-Acyl-sn-glycero-3-phosphoglycerol dodecanoyl <-> H+ + ddca + Glycerophosphoglycerol  (cytosol_0)
   Genes: fig|529507.6.peg.3273

191. Lysophospholipase L1 (2-acylglycerophosphoglycerol, n-C18:0) (periplasm) (rxn08815_c0), EC 3.1.1.5
   H2O + 1-Acyl-sn-glycero-3-phosphoglycerol octadecanoyl <-> H+ + ocdca + Glycerophosphoglycerol  (cytosol_0)
   Genes: fig|529507.6.peg.3273

192. Lysophospholipase L2 (2-acylglycerophosphoglycerol, n-C18:0) (rxn08850_c0), EC 3.1.1.5
   H2O + 2-Acyl-sn-glycero-3-phosphoglycerol octadecanoyl <-> H+ + ocdca + Glycerophosphoglycerol  (cytosol_0)
   Genes: fig|529507.6.peg.3273

193. Phospholipase A2 (phosphatidylglycerol, n-C18:0) (periplasm) (rxn09163_c0), EC 3.1.1.4
   ocdca + 1-Acyl-sn-glycero-3-phosphoglycerol octadecanoyl + H+ -> Phosphatidylglycerol dioctadecanoyl + H2O  (cytosol_0)
   Genes: unknown gene

194. stearoyl-cardiolipin synthase (rxn10336_c0)
   2 Phosphatidylglycerol dioctadecanoyl -> Stearoylcardiolipin (B. subtilis) + Glycerol  (cytosol_0)
   Genes: unknown gene

195. Phospholipase A1 (phosphatidate, n-C18:0) (periplasm) (rxn09128_c0), EC 3.1.1.32
   2-octadecanoyl-sn-glycerol 3-phosphate + ocdca + H+ -> H2O + 1,2-dioctadecanoyl-sn-glycerol 3-phosphate  (cytosol_0)
   Genes: unknown gene

196. CDP-diacylglycerol synthetase (n-C18:0) (rxn08311_c0), EC 2.7.7.41
   CTP + 1,2-dioctadecanoyl-sn-glycerol 3-phosphate <-> PPi + H+ + CDP-1,2-dioctadecanoylglycerol  (cytosol_0)
   Genes: fig|529507.6.peg.2141 or fig|529507.6.peg.2226

197. Phosphatidylserine syntase (n-C18:0) (rxn09210_c0), EC 2.7.8.8
   L-Serine + CDP-1,2-dioctadecanoylglycerol -> CMP + 2 H+ + phosphatidylserine dioctadecanoyl  (cytosol_0)
   Genes: fig|529507.6.peg.384

198. Phosphatidylserine decarboxylase (n-C18:0) (rxn09202_c0), EC 4.1.1.65
   2 H+ + phosphatidylserine dioctadecanoyl <-> CO2 + phosphatidylethanolamine dioctadecanoyl  (cytosol_0)
   Genes: fig|529507.6.peg.3281

199. diacylglycerol kinase (n-C18:0) (rxn08299_c0), EC 2.7.1.107
   ATP + 1,2-Diacyl-sn-glycerol dioctadecanoyl <-> ADP + 1,2-dioctadecanoyl-sn-glycerol 3-phosphate  (cytosol_0)
   Genes: fig|529507.6.peg.2679

200. Lysophospholipase L1 (2-acylglycerophosphoglycerol, n-C14:1) (periplasm) (rxn08812_c0), EC 3.1.1.5
   H2O + 1-Acyl-sn-glycero-3-phosphoglycerol tetradec-7-enoyl <-> H+ + Glycerophosphoglycerol + tetradecenoate  (cytosol_0)
   Genes: fig|529507.6.peg.3273

201. Lysophospholipase L2 (2-acylglycerophosphoglycerol, n-C14:0) (rxn08846_c0), EC 3.1.1.5
   H2O + 2-Acyl-sn-glycero-3-phosphoglycerol tetradecanoyl <-> H+ + Glycerophosphoglycerol + Myristic acid  (cytosol_0)
   Genes: fig|529507.6.peg.3273

202. Lysophospholipase L2 (2-acylglycerophosphoglycerol, n-C18:1) (rxn08851_c0), EC 3.1.1.5
   H2O + 2-Acyl-sn-glycero-3-phosphoglycerol octadec-11-enoyl <-> H+ + Glycerophosphoglycerol + octadecenoate  (cytosol_0)
   Genes: fig|529507.6.peg.3273

203. Lysophospholipase L1 (2-acylglycerophosphoglycerol, n-C14:0) (periplasm) (rxn08811_c0), EC 3.1.1.5
   H2O + 1-Acyl-sn-glycero-3-phosphoglycerol tetradecanoyl <-> H+ + Glycerophosphoglycerol + Myristic acid  (cytosol_0)
   Genes: fig|529507.6.peg.3273

204. Lysophospholipase L1 (2-acylglycerophosphoglycerol, n-C18:1) (periplasm) (rxn08816_c0), EC 3.1.1.5
   H2O + 1-Acyl-sn-glycero-3-phosphoglycerol octadec-11-enoyl <-> H+ + Glycerophosphoglycerol + octadecenoate  (cytosol_0)
   Genes: fig|529507.6.peg.3273

205. Lysophospholipase L2 (2-acylglycerophosphoglycerol, n-C16:1) (rxn08849_c0), EC 3.1.1.5
   H2O + 2-Acyl-sn-glycero-3-phosphoglycerol hexadec-9-enoyl <-> H+ + Glycerophosphoglycerol + hexadecenoate  (cytosol_0)
   Genes: fig|529507.6.peg.3273

206. fatty-acid--CoA ligase (hexadecenoate), peroxisomal (rxn09450_c0)
   ATP + CoA + hexadecenoate -> PPi + AMP + Hexadecenoyl-CoA  (cytosol_0)
   Genes: fig|529507.6.peg.2031 or fig|529507.6.peg.1120

207. fatty-acid--CoA ligase (octadecenoate) (rxn09448_c0)
   ATP + CoA + octadecenoate -> PPi + AMP + Octadecenoyl-CoA  (cytosol_0)
   Genes: fig|529507.6.peg.2031 or fig|529507.6.peg.1120

208. (S,S)-Butane-2,3-diol:NAD+ oxidoreductase (rxn02632_c0)
   NAD + (S,S)-2,3-Butanediol <-> NADH + H+ + (S)-Acetoin  (cytosol_0)
   Genes: fig|529507.6.peg.2041

209. DNA replication (rxn13783_c0)
   -> DNA replication  (cytosol_0)
   Genes: fig|529507.6.peg.3146 and unknown genes and fig|529507.6.peg.2217 and unknown genes and fig|529507.6.peg.3061 and fig|529507.6.peg.3064 and fig|529507.6.peg.1682 and unknown gene and fig|529507.6.peg.139 and unknown gene and fig|529507.6.peg.3267 and fig|529507.6.peg.419 and unknown gene and fig|529507.6.peg.3062 and fig|529507.6.peg.844 and unknown genes and (fig|529507.6.peg.2676 or fig|529507.6.peg.876 or fig|529507.6.peg.454 or fig|529507.6.peg.2396) and unknown gene and fig|529507.6.peg.1281

210. ATP:guanidinoethyyl-methyl-phosphate phosphotransferase (rxn03046_c0), EC 2.7.3.7
   ATP + Guanidinoethyl methyl phosphate <-> ADP + H+ + N'-Phosphoguanidinoethyl methyl phosphate  (cytosol_0)
   Genes: fig|529507.6.peg.1527

211. Sulfate adenyltransferase (rxn09240_c0)
   H2O + ATP + GTP + Sulfate <-> Phosphate + PPi + GDP + H+ + APS  (cytosol_0)
   Genes: fig|529507.6.peg.2193 and fig|529507.6.peg.2192

212. AMP sulfite thioredoxin disulfide oxidoreductaseadenosine 5 phosphosulfate forming (rxn05256_c0), EC 1.8.4.10
   APS + trdrd -> AMP + H+ + Sulfite + trdox  (cytosol_0)
   Genes: unknown gene and fig|529507.6.peg.2195

213. ATP:D-ribose-5-phosphate 1-phosphotransferase (rxn00771_c0), EC 2.7.1.18
   ATP + H+ + ribose-5-phosphate <-> ADP + Ribose 1,5-bisphosphate  (cytosol_0)
   Genes: fig|529507.6.peg.1435

214. succinate dehyrdogenase (rxn10126_c0)
   FADH2 + Ubiquinone-8 -> FAD + H+ + Ubiquinol-8  (cytosol_0)
   Genes: (fig|529507.6.peg.550 and fig|529507.6.peg.551) or fig|529507.6.peg.548 or fig|529507.6.peg.549

215. rxn03463 (rxn03463_c0), EC 2.4.99.8
   CMP-N-acetylneuraminate + GT1a <-> CMP + H+ + GQ1  (cytosol_0)
   Genes: fig|529507.6.peg.94

216. ATP:nucleoside-phosphate phosphotransferase (rxn05814_c0), EC 2.7.4.4
   ATP + Nucleoside phosphate <-> ADP + NDP  (cytosol_0)
   Genes: fig|529507.6.peg.2793

217. diacylglycerol kinase (n-C14:1) (rxn08296_c0), EC 2.7.1.107
   ATP + 1,2-Diacyl-sn-glycerol ditetradec-7-enoyl <-> ADP + 1,2-ditetradec-7-enoyl-sn-glycerol 3-phosphate  (cytosol_0)
   Genes: fig|529507.6.peg.2679

218. CDP-diacylglycerol synthetase (n-C14:1) (rxn08308_c0), EC 2.7.7.41
   CTP + 1,2-ditetradec-7-enoyl-sn-glycerol 3-phosphate <-> PPi + H+ + CDP-1,2-ditetradec-7-enoylglycerol  (cytosol_0)
   Genes: fig|529507.6.peg.2141 or fig|529507.6.peg.2226

219. Phosphatidylserine syntase (n-C14:1) (rxn09207_c0), EC 2.7.8.8
   L-Serine + CDP-1,2-ditetradec-7-enoylglycerol -> CMP + 2 H+ + phosphatidylserine ditetradec-7-enoyl  (cytosol_0)
   Genes: fig|529507.6.peg.384

220. Phosphatidylserine decarboxylase (n-C14:1) (rxn09199_c0), EC 4.1.1.65
   2 H+ + phosphatidylserine ditetradec-7-enoyl <-> CO2 + phosphatidylethanolamine ditetradec-7-enoyl  (cytosol_0)
   Genes: fig|529507.6.peg.3281

221. Formate:dihydrofolate ligase (ADP-forming) (rxn01604_c0), EC 6.3.4.17
   ATP + Formate + Dihydrofolate <-> ADP + Phosphate + 10-Formyldihydrofolate  (cytosol_0)
   Genes: fig|529507.6.peg.121

222. O3 acetyl L serine thiosulfate 2 amino 2 carboxyethyltransferase reducing L cysteine forming (rxn05733_c0), EC 2.5.1.47, 2.5.1.49
   H2S2O3 + O-Acetyl-L-serine + trdrd -> Acetate + H+ + Sulfite + L-Cysteine + trdox  (cytosol_0)
   Genes: fig|529507.6.peg.1778

223. Spermidine acetyltransferase (N8) (rxn09265_c0), EC 2.3.1.57
   Acetyl-CoA + Spermidine -> CoA + H+ + N8-Acetylspermidine  (cytosol_0)
   Genes: fig|529507.6.peg.1526

224. rxn03185 (rxn03185_c0), EC 2.4.99.8
   CMP-N-acetylneuraminate + GD1a <-> CMP + H+ + GT1b  (cytosol_0)
   Genes: fig|529507.6.peg.94

225. rxn02687 (rxn02687_c0), EC 1.1.1.379, 1.2.1.-
   NAD + (R)-Mandelate <-> NADH + H+ + Benzoylformate  (cytosol_0)
   Genes: fig|529507.6.peg.3065

226. ATP sedoheptulose 1 phosphotransferase (rxn02703_c0), EC 2.7.1.3
   ATP + Volemulose <-> ADP + Sedoheptulose 1-phosphate  (cytosol_0)
   Genes: fig|529507.6.peg.3177

227. reduced riboflavin NAD plus oxidoreductase (rxn08521_c0), EC 1.5.1.30, 1.5.1.41
   NADH + 2 H+ + Riboflavin <-> NAD + Reduced riboflavin  (cytosol_0)
   Genes: fig|529507.6.peg.2102

228. 2-Acetolactate carboxy-lyase (rxn02113_c0), EC 4.1.1.5
   H+ + ALCTT -> CO2 + ACTN  (cytosol_0)
   Genes: fig|529507.6.peg.1025

229. NAD kinase (dTTP) (rxn10060_c0), EC 2.7.1.23
   NAD + TTP <-> NADP + H+ + dTDP  (cytosol_0)
   Genes: fig|529507.6.peg.1853

230. methionyl aminopeptidase (rxn12638_c0)
   H2O + gly-pro-L -> Glycine + L-Proline  (cytosol_0)
   Genes: (fig|529507.6.peg.961 or fig|529507.6.peg.2233) or fig|529507.6.peg.3392 or fig|529507.6.peg.749 or fig|529507.6.peg.1174 or fig|529507.6.peg.1805 or fig|529507.6.peg.1174

231. FACOAL150(anteiso) (rxn05248_c0), EC 6.2.1.3
   ATP + CoA + fa4 -> PPi + AMP + fa4coa  (cytosol_0)
   Genes: fig|529507.6.peg.2031 or fig|529507.6.peg.1120

232. isopentadecanoyl-Diacylglycerol kinase (rxn10256_c0), EC 2.7.1.107
   ATP + 1,2-Diisopentadecanoyl-sn-glycerol <-> ADP + 1,2-diisopentadecanoyl-sn-glycerol 3-phosphate  (cytosol_0)
   Genes: fig|529507.6.peg.2679

233. isopentadecanoyl-phosphatidate cytidylyltransferase (rxn10223_c0), EC 2.7.7.41
   CTP + 1,2-diisopentadecanoyl-sn-glycerol 3-phosphate <-> PPi + H+ + CDP-1,2-diisopentadecanoylglycerol  (cytosol_0)
   Genes: fig|529507.6.peg.2226 or fig|529507.6.peg.2141

234. isopentadecanoyl-CDPdiacylglycerol-serine O-phosphatidyltransferase (rxn10229_c0), EC 2.7.8.8
   L-Serine + CDP-1,2-diisopentadecanoylglycerol -> CMP + 2 H+ + Diisopentadecanoylphosphatidylserine  (cytosol_0)
   Genes: fig|529507.6.peg.384

235. isopentadecanoyl-phosphatidylserine decarboxylase (rxn10235_c0), EC 4.1.1.65
   2 H+ + Diisopentadecanoylphosphatidylserine <-> CO2 + Diisopentadecanoylphosphatidylethanolamine  (cytosol_0)
   Genes: fig|529507.6.peg.3281

236. Biuret amidohydrolase (rxn03848_c0), EC 3.5.1.84
   H2O + H+ + Biuret <-> CO2 + NH3 + Urea  (cytosol_0)
   Genes: fig|529507.6.peg.3215 or fig|529507.6.peg.2755

237. D ribose aldose ketose isomerase (rxn00798_c0), EC 5.3.1.20
   D-Ribose <-> D-Ribulose  (cytosol_0)
   Genes: fig|529507.6.peg.1295

238. diacylglycerol kinase (n-C18:1) (rxn08300_c0), EC 2.7.1.107
   ATP + 1,2-Diacyl-sn-glycerol dioctadec-11-enoyl <-> ADP + 1,2-dioctadec-11-enoyl-sn-glycerol 3-phosphate  (cytosol_0)
   Genes: fig|529507.6.peg.2679

239. CDP-diacylglycerol synthetase (n-C18:1) (rxn08312_c0), EC 2.7.7.41
   CTP + 1,2-dioctadec-11-enoyl-sn-glycerol 3-phosphate <-> PPi + H+ + CDP-1,2-dioctadec-11-enoylglycerol  (cytosol_0)
   Genes: fig|529507.6.peg.2141 or fig|529507.6.peg.2226

240. Phosphatidylserine syntase (n-C18:1) (rxn09211_c0), EC 2.7.8.8
   L-Serine + CDP-1,2-dioctadec-11-enoylglycerol -> CMP + 2 H+ + phosphatidylserine dioctadec-11-enoyl  (cytosol_0)
   Genes: fig|529507.6.peg.384